# Metabolic pathways - Sorex fumeus (smoky shrew) (part 1 of 14)
KEGG pathway sfum01100
Organism: Sorex fumeus (smoky shrew) (Eukaryotes > Animals > Mammals > Eulipotyphla)
Derived from the reference map by orthology, which does not show that the pathway is active here.
Class: Pathway map

Fatty acid biosynthesis, elongation (module M00083, complete in this genome)
(1) Acetyl-[acyl-carrier protein] + Malonyl-[acyl-carrier protein] <=> Acetoacetyl-[acp]. Acetyl-[acyl-carrier protein] + Malonyl-[acyl-carrier protein] <=> Acetoacetyl-[acp] + CO2 + Acyl-carrier protein (R04355, EC 2.3.1.179, 2.3.1.85). Catalysed by fatty acid synthase, animal type: FASN (130024902); 3-oxoacyl-[acyl-carrier-protein] synthase II: OXSM (130037529).
(2) Acetoacetyl-[acp] <=> (3R)-3-Hydroxybutanoyl-[acyl-carrier protein]. (3R)-3-Hydroxybutanoyl-[acyl-carrier protein] + NADP+ <=> Acetoacetyl-[acp] + NADPH + H+ (R04533, EC 2.3.1.85, 1.1.1.-). Catalysed by fatty acid synthase, animal type: FASN; carbonyl reductase 4 / 3-oxoacyl-[acyl-carrier protein] reductase beta subunit: CBR4 (130023629).
(3) (3R)-3-Hydroxybutanoyl-[acyl-carrier protein] <=> But-2-enoyl-[acyl-carrier protein]. (3R)-3-Hydroxybutanoyl-[acyl-carrier protein] <=> But-2-enoyl-[acyl-carrier protein] + H2O (R04428, EC 2.3.1.85, 4.2.1.-). Catalysed by fatty acid synthase, animal type: FASN; 3-hydroxyacyl-thioester dehydratase, animal type: HTD2 (130037577).
(4) But-2-enoyl-[acyl-carrier protein] <=> Butyryl-[acp]. Butyryl-[acp] + NADP+ <=> But-2-enoyl-[acyl-carrier protein] + NADPH + H+ (R04430, EC 2.3.1.85, 1.3.1.-). Catalysed by fatty acid synthase, animal type: FASN; mitochondrial enoyl-[acyl-carrier protein] reductase / trans-2-enoyl-CoA reductase: MECR (130031951).
(5) Butyryl-[acp] + Malonyl-[acyl-carrier protein] <=> 3-Oxohexanoyl-[acp]. Butyryl-[acp] + Malonyl-[acyl-carrier protein] <=> 3-Oxohexanoyl-[acp] + CO2 + Acyl-carrier protein (R04952, EC 2.3.1.179, 2.3.1.85). Catalysed by fatty acid synthase, animal type: FASN; 3-oxoacyl-[acyl-carrier-protein] synthase II: OXSM.
(6) 3-Oxohexanoyl-[acp] <=> (3R)-3-Hydroxyhexanoyl-[acyl-carrier protein]. (3R)-3-Hydroxyhexanoyl-[acyl-carrier protein] + NADP+ <=> 3-Oxohexanoyl-[acp] + NADPH + H+ (R04953, EC 2.3.1.85, 1.1.1.-). Catalysed by fatty acid synthase, animal type: FASN; carbonyl reductase 4 / 3-oxoacyl-[acyl-carrier protein] reductase beta subunit: CBR4.
(7) (3R)-3-Hydroxyhexanoyl-[acyl-carrier protein] <=> trans-Hex-2-enoyl-[acp]. (3R)-3-Hydroxyhexanoyl-[acyl-carrier protein] <=> trans-Hex-2-enoyl-[acp] + H2O (R04954, EC 2.3.1.85, 4.2.1.-). Catalysed by fatty acid synthase, animal type: FASN; 3-hydroxyacyl-thioester dehydratase, animal type: HTD2.
(8) trans-Hex-2-enoyl-[acp] <=> Hexanoyl-[acp]. Hexanoyl-[acp] + NADP+ <=> trans-Hex-2-enoyl-[acp] + NADPH + H+ (R04956, EC 2.3.1.85, 1.3.1.-). Catalysed by fatty acid synthase, animal type: FASN; mitochondrial enoyl-[acyl-carrier protein] reductase / trans-2-enoyl-CoA reductase: MECR.
(9) Hexanoyl-[acp] + Malonyl-[acyl-carrier protein] <=> 3-Oxooctanoyl-[acp]. Hexanoyl-[acp] + Malonyl-[acyl-carrier protein] <=> 3-Oxooctanoyl-[acp] + CO2 + Acyl-carrier protein (R04957, EC 2.3.1.179, 2.3.1.85). Catalysed by fatty acid synthase, animal type: FASN; 3-oxoacyl-[acyl-carrier-protein] synthase II: OXSM.
(10) 3-Oxooctanoyl-[acp] <=> (3R)-3-Hydroxyoctanoyl-[acyl-carrier protein]. (3R)-3-Hydroxyoctanoyl-[acyl-carrier protein] + NADP+ <=> 3-Oxooctanoyl-[acp] + NADPH + H+ (R04536, EC 2.3.1.85, 1.1.1.-). Catalysed by fatty acid synthase, animal type: FASN; carbonyl reductase 4 / 3-oxoacyl-[acyl-carrier protein] reductase beta subunit: CBR4.
(11) (3R)-3-Hydroxyoctanoyl-[acyl-carrier protein] <=> trans-Oct-2-enoyl-[acp]. (3R)-3-Hydroxyoctanoyl-[acyl-carrier protein] <=> trans-Oct-2-enoyl-[acp] + H2O (R04537, EC 2.3.1.85, 4.2.1.-). Catalysed by fatty acid synthase, animal type: FASN; 3-hydroxyacyl-thioester dehydratase, animal type: HTD2.
(12) trans-Oct-2-enoyl-[acp] <=> Octanoyl-[acp]. Octanoyl-[acp] + NADP+ <=> trans-Oct-2-enoyl-[acp] + NADPH + H+ (R04959, EC 2.3.1.85, 1.3.1.-). Catalysed by fatty acid synthase, animal type: FASN; mitochondrial enoyl-[acyl-carrier protein] reductase / trans-2-enoyl-CoA reductase: MECR.
(13) Octanoyl-[acp] + Malonyl-[acyl-carrier protein] <=> 3-Oxodecanoyl-[acp]. Octanoyl-[acp] + Malonyl-[acyl-carrier protein] <=> 3-Oxodecanoyl-[acp] + CO2 + Acyl-carrier protein (R04960, EC 2.3.1.179, 2.3.1.85). Catalysed by fatty acid synthase, animal type: FASN; 3-oxoacyl-[acyl-carrier-protein] synthase II: OXSM.
(14) 3-Oxodecanoyl-[acp] <=> (3R)-3-Hydroxydecanoyl-[acyl-carrier protein]. (3R)-3-Hydroxydecanoyl-[acyl-carrier protein] + NADP+ <=> 3-Oxodecanoyl-[acp] + NADPH (R04534, EC 2.3.1.85, 1.1.1.-). Catalysed by fatty acid synthase, animal type: FASN; carbonyl reductase 4 / 3-oxoacyl-[acyl-carrier protein] reductase beta subunit: CBR4.
(15) (3R)-3-Hydroxydecanoyl-[acyl-carrier protein] <=> trans-Dec-2-enoyl-[acp]. (3R)-3-Hydroxydecanoyl-[acyl-carrier protein] <=> trans-Dec-2-enoyl-[acp] + H2O (R04535, EC 2.3.1.85, 4.2.1.-). Catalysed by fatty acid synthase, animal type: FASN; 3-hydroxyacyl-thioester dehydratase, animal type: HTD2.
(16) trans-Dec-2-enoyl-[acp] <=> Decanoyl-[acp]. Decanoyl-[acp] + NADP+ <=> trans-Dec-2-enoyl-[acp] + NADPH + H+ (R04962, EC 2.3.1.85, 1.3.1.-). Catalysed by fatty acid synthase, animal type: FASN; mitochondrial enoyl-[acyl-carrier protein] reductase / trans-2-enoyl-CoA reductase: MECR.
(17) Decanoyl-[acp] + Malonyl-[acyl-carrier protein] <=> 3-Oxododecanoyl-[acp]. Decanoyl-[acp] + Malonyl-[acyl-carrier protein] <=> 3-Oxododecanoyl-[acp] + CO2 + Acyl-carrier protein (R04963, EC 2.3.1.179, 2.3.1.85). Catalysed by fatty acid synthase, animal type: FASN; 3-oxoacyl-[acyl-carrier-protein] synthase II: OXSM.
(18) 3-Oxododecanoyl-[acp] <=> (3R)-3-Hydroxydodecanoyl-[acyl-carrier protein]. (3R)-3-Hydroxydodecanoyl-[acyl-carrier protein] + NADP+ <=> 3-Oxododecanoyl-[acp] + NADPH + H+ (R04964, EC 2.3.1.85, 1.1.1.-). Catalysed by fatty acid synthase, animal type: FASN; carbonyl reductase 4 / 3-oxoacyl-[acyl-carrier protein] reductase beta subunit: CBR4.
(19) (3R)-3-Hydroxydodecanoyl-[acyl-carrier protein] <=> trans-Dodec-2-enoyl-[acp]. (3R)-3-Hydroxydodecanoyl-[acyl-carrier protein] <=> trans-Dodec-2-enoyl-[acp] + H2O (R04965, EC 2.3.1.85, 4.2.1.-). Catalysed by fatty acid synthase, animal type: FASN; 3-hydroxyacyl-thioester dehydratase, animal type: HTD2.
(20) trans-Dodec-2-enoyl-[acp] <=> Dodecanoyl-[acyl-carrier protein]. Dodecanoyl-[acyl-carrier protein] + NADP+ <=> trans-Dodec-2-enoyl-[acp] + NADPH + H+ (R04725, EC 2.3.1.85, 1.3.1.-). Catalysed by fatty acid synthase, animal type: FASN; mitochondrial enoyl-[acyl-carrier protein] reductase / trans-2-enoyl-CoA reductase: MECR.
(21) Dodecanoyl-[acyl-carrier protein] + Malonyl-[acyl-carrier protein] <=> 3-Oxotetradecanoyl-[acp]. Dodecanoyl-[acyl-carrier protein] + Malonyl-[acyl-carrier protein] <=> 3-Oxotetradecanoyl-[acp] + CO2 + Acyl-carrier protein (R04726, EC 2.3.1.179, 2.3.1.85). Catalysed by fatty acid synthase, animal type: FASN; 3-oxoacyl-[acyl-carrier-protein] synthase II: OXSM.
(22) 3-Oxotetradecanoyl-[acp] <=> (3R)-3-Hydroxytetradecanoyl-[acyl-carrier protein]. (3R)-3-Hydroxytetradecanoyl-[acyl-carrier protein] + NADP+ <=> 3-Oxotetradecanoyl-[acp] + NADPH + H+ (R04566, EC 2.3.1.85, 1.1.1.-). Catalysed by fatty acid synthase, animal type: FASN; carbonyl reductase 4 / 3-oxoacyl-[acyl-carrier protein] reductase beta subunit: CBR4.
(23) (3R)-3-Hydroxytetradecanoyl-[acyl-carrier protein] <=> trans-Tetradec-2-enoyl-[acp]. (3R)-3-Hydroxytetradecanoyl-[acyl-carrier protein] <=> trans-Tetradec-2-enoyl-[acp] + H2O (R04568, EC 2.3.1.85, 4.2.1.-). Catalysed by fatty acid synthase, animal type: FASN; 3-hydroxyacyl-thioester dehydratase, animal type: HTD2.
(24) trans-Tetradec-2-enoyl-[acp] <=> Tetradecanoyl-[acp]. Tetradecanoyl-[acp] + NADP+ <=> trans-Tetradec-2-enoyl-[acp] + NADPH + H+ (R04967, EC 2.3.1.85, 1.3.1.-). Catalysed by fatty acid synthase, animal type: FASN; mitochondrial enoyl-[acyl-carrier protein] reductase / trans-2-enoyl-CoA reductase: MECR.
(25) Tetradecanoyl-[acp] + Malonyl-[acyl-carrier protein] <=> 3-Oxohexadecanoyl-[acp]. Tetradecanoyl-[acp] + Malonyl-[acyl-carrier protein] <=> 3-Oxohexadecanoyl-[acp] + CO2 + Acyl-carrier protein (R04968, EC 2.3.1.179, 2.3.1.85). Catalysed by fatty acid synthase, animal type: FASN; 3-oxoacyl-[acyl-carrier-protein] synthase II: OXSM.
(26) 3-Oxohexadecanoyl-[acp] <=> (3R)-3-Hydroxypalmitoyl-[acyl-carrier protein]. (3R)-3-Hydroxypalmitoyl-[acyl-carrier protein] + NADP+ <=> 3-Oxohexadecanoyl-[acp] + NADPH + H+ (R04543, EC 2.3.1.85, 1.1.1.-). Catalysed by fatty acid synthase, animal type: FASN; carbonyl reductase 4 / 3-oxoacyl-[acyl-carrier protein] reductase beta subunit: CBR4.
(27) (3R)-3-Hydroxypalmitoyl-[acyl-carrier protein] <=> trans-Hexadec-2-enoyl-[acp]. (3R)-3-Hydroxypalmitoyl-[acyl-carrier protein] <=> trans-Hexadec-2-enoyl-[acp] + H2O (R04544, EC 2.3.1.85, 4.2.1.-). Catalysed by fatty acid synthase, animal type: FASN; 3-hydroxyacyl-thioester dehydratase, animal type: HTD2.
(28) trans-Hexadec-2-enoyl-[acp] <=> Hexadecanoyl-[acp]. Hexadecanoyl-[acp] + NADP+ <=> trans-Hexadec-2-enoyl-[acp] + NADPH + H+ (R04970, EC 2.3.1.85, 1.3.1.-). Catalysed by fatty acid synthase, animal type: FASN; mitochondrial enoyl-[acyl-carrier protein] reductase / trans-2-enoyl-CoA reductase: MECR.

beta-Oxidation (module M00087, complete in this genome)
(1) Palmitoyl-CoA <=> trans-Hexadec-2-enoyl-CoA. Palmitoyl-CoA + FAD <=> trans-Hexadec-2-enoyl-CoA + FADH2 (R01279, EC 1.3.3.6, 1.3.8.7, 1.3.8.8, 1.3.8.9). Catalysed by acyl-CoA oxidase: ACOX1 (130024722), ACOX3 (130040778); acyl-CoA dehydrogenase: ACADM (130031558); long-chain-acyl-CoA dehydrogenase: ACADL (130020902); very long chain acyl-CoA dehydrogenase: ACADVL (130024422).
(2) trans-Hexadec-2-enoyl-CoA <=> (S)-3-Hydroxyhexadecanoyl-CoA. (S)-3-Hydroxyhexadecanoyl-CoA <=> trans-Hexadec-2-enoyl-CoA + H2O (R04738, EC 4.2.1.17). Catalysed by enoyl-CoA hydratase: ECHS1 (130015951); enoyl-CoA hydratase / 3-hydroxyacyl-CoA dehydrogenase / 3,2-trans-enoyl-CoA isomerase: EHHADH (130030528); enoyl-CoA hydratase / long-chain 3-hydroxyacyl-CoA dehydrogenase: HADHA (130031643).
(3) (S)-3-Hydroxyhexadecanoyl-CoA <=> 3-Oxopalmitoyl-CoA. (S)-3-Hydroxyhexadecanoyl-CoA + NAD+ <=> 3-Oxopalmitoyl-CoA + NADH + H+ (R04737, EC 1.1.1.211, 1.1.1.35). Catalysed by 3-hydroxyacyl-CoA dehydrogenase: HADH (130023660); enoyl-CoA hydratase / 3-hydroxyacyl-CoA dehydrogenase / 3,2-trans-enoyl-CoA isomerase: EHHADH; enoyl-CoA hydratase / long-chain 3-hydroxyacyl-CoA dehydrogenase: HADHA.
(4) 3-Oxopalmitoyl-CoA <=> Tetradecanoyl-CoA + Acetyl-CoA. Tetradecanoyl-CoA + Acetyl-CoA <=> CoA + 3-Oxopalmitoyl-CoA (R03991, EC 2.3.1.16). Catalysed by acetyl-CoA acyltransferase 2: ACAA2 (130045323); acetyl-CoA acyltransferase: HADHB (130031773); acetyl-CoA acyltransferase 1: ACAA1 (130037391).
(5) Tetradecanoyl-CoA <=> trans-Tetradec-2-enoyl-CoA. Tetradecanoyl-CoA + FAD <=> trans-Tetradec-2-enoyl-CoA + FADH2 (R03990, EC 1.3.3.6, 1.3.8.7, 1.3.8.8, 1.3.8.9). Catalysed by acyl-CoA oxidase: ACOX1, ACOX3; acyl-CoA dehydrogenase: ACADM; long-chain-acyl-CoA dehydrogenase: ACADL; very long chain acyl-CoA dehydrogenase: ACADVL.
(6) trans-Tetradec-2-enoyl-CoA <=> (S)-3-Hydroxytetradecanoyl-CoA. (S)-3-Hydroxytetradecanoyl-CoA <=> trans-Tetradec-2-enoyl-CoA + H2O (R04740, EC 4.2.1.17). Catalysed by enoyl-CoA hydratase: ECHS1; enoyl-CoA hydratase / 3-hydroxyacyl-CoA dehydrogenase / 3,2-trans-enoyl-CoA isomerase: EHHADH; enoyl-CoA hydratase / long-chain 3-hydroxyacyl-CoA dehydrogenase: HADHA.
(7) (S)-3-Hydroxytetradecanoyl-CoA <=> 3-Oxotetradecanoyl-CoA. (S)-3-Hydroxytetradecanoyl-CoA + NAD+ <=> 3-Oxotetradecanoyl-CoA + NADH (R04739, EC 1.1.1.211, 1.1.1.35). Catalysed by 3-hydroxyacyl-CoA dehydrogenase: HADH; enoyl-CoA hydratase / 3-hydroxyacyl-CoA dehydrogenase / 3,2-trans-enoyl-CoA isomerase: EHHADH; enoyl-CoA hydratase / long-chain 3-hydroxyacyl-CoA dehydrogenase: HADHA.
(8) 3-Oxotetradecanoyl-CoA <=> Lauroyl-CoA + Acetyl-CoA. Lauroyl-CoA + Acetyl-CoA <=> CoA + 3-Oxotetradecanoyl-CoA (R03858, EC 2.3.1.16). Catalysed by acetyl-CoA acyltransferase 2: ACAA2; acetyl-CoA acyltransferase: HADHB; acetyl-CoA acyltransferase 1: ACAA1.
(9) Lauroyl-CoA <=> 2-trans-Dodecenoyl-CoA. Lauroyl-CoA + FAD <=> 2-trans-Dodecenoyl-CoA + FADH2 (R03857, EC 1.3.3.6, 1.3.8.7, 1.3.8.8). Catalysed by acyl-CoA oxidase: ACOX1, ACOX3; acyl-CoA dehydrogenase: ACADM; long-chain-acyl-CoA dehydrogenase: ACADL.
(10) 2-trans-Dodecenoyl-CoA <=> (S)-3-Hydroxydodecanoyl-CoA. (S)-3-Hydroxydodecanoyl-CoA <=> 2-trans-Dodecenoyl-CoA + H2O (R04170, EC 4.2.1.17). Catalysed by enoyl-CoA hydratase: ECHS1; enoyl-CoA hydratase / 3-hydroxyacyl-CoA dehydrogenase / 3,2-trans-enoyl-CoA isomerase: EHHADH; enoyl-CoA hydratase / long-chain 3-hydroxyacyl-CoA dehydrogenase: HADHA.
(11) (S)-3-Hydroxydodecanoyl-CoA <=> 3-Oxododecanoyl-CoA. (S)-3-Hydroxydodecanoyl-CoA + NAD+ <=> 3-Oxododecanoyl-CoA + NADH + H+ (R04741, EC 1.1.1.211, 1.1.1.35). Catalysed by 3-hydroxyacyl-CoA dehydrogenase: HADH; enoyl-CoA hydratase / 3-hydroxyacyl-CoA dehydrogenase / 3,2-trans-enoyl-CoA isomerase: EHHADH; enoyl-CoA hydratase / long-chain 3-hydroxyacyl-CoA dehydrogenase: HADHA.
(12) 3-Oxododecanoyl-CoA <=> Decanoyl-CoA + Acetyl-CoA. Decanoyl-CoA + Acetyl-CoA <=> CoA + 3-Oxododecanoyl-CoA (R04742, EC 2.3.1.16). Catalysed by acetyl-CoA acyltransferase 2: ACAA2; acetyl-CoA acyltransferase: HADHB; acetyl-CoA acyltransferase 1: ACAA1.
(13) Decanoyl-CoA <=> trans-Dec-2-enoyl-CoA. Decanoyl-CoA + FAD <=> trans-Dec-2-enoyl-CoA + FADH2 (R04754, EC 1.3.3.6, 1.3.8.7, 1.3.8.8). Catalysed by acyl-CoA oxidase: ACOX1, ACOX3; acyl-CoA dehydrogenase: ACADM; long-chain-acyl-CoA dehydrogenase: ACADL.
(14) trans-Dec-2-enoyl-CoA <=> (S)-Hydroxydecanoyl-CoA. (S)-Hydroxydecanoyl-CoA <=> trans-Dec-2-enoyl-CoA + H2O (R04744, EC 4.2.1.17). Catalysed by enoyl-CoA hydratase: ECHS1; enoyl-CoA hydratase / 3-hydroxyacyl-CoA dehydrogenase / 3,2-trans-enoyl-CoA isomerase: EHHADH; enoyl-CoA hydratase / long-chain 3-hydroxyacyl-CoA dehydrogenase: HADHA.
(15) (S)-Hydroxydecanoyl-CoA <=> 3-Oxodecanoyl-CoA. (S)-Hydroxydecanoyl-CoA + NAD+ <=> 3-Oxodecanoyl-CoA + NADH + H+ (R04743, EC 1.1.1.211, 1.1.1.35). Catalysed by 3-hydroxyacyl-CoA dehydrogenase: HADH; enoyl-CoA hydratase / 3-hydroxyacyl-CoA dehydrogenase / 3,2-trans-enoyl-CoA isomerase: EHHADH; enoyl-CoA hydratase / long-chain 3-hydroxyacyl-CoA dehydrogenase: HADHA.
(16) 3-Oxodecanoyl-CoA <=> Octanoyl-CoA + Acetyl-CoA. Octanoyl-CoA + Acetyl-CoA <=> CoA + 3-Oxodecanoyl-CoA (R03778, EC 2.3.1.16). Catalysed by acetyl-CoA acyltransferase 2: ACAA2; acetyl-CoA acyltransferase: HADHB; acetyl-CoA acyltransferase 1: ACAA1.
(17) Octanoyl-CoA <=> trans-Oct-2-enoyl-CoA. Octanoyl-CoA + FAD <=> trans-Oct-2-enoyl-CoA + FADH2 (R03777, EC 1.3.3.6, 1.3.8.7, 1.3.8.8). Catalysed by acyl-CoA oxidase: ACOX1, ACOX3; acyl-CoA dehydrogenase: ACADM; long-chain-acyl-CoA dehydrogenase: ACADL.
(18) trans-Oct-2-enoyl-CoA <=> (S)-3-Hydroxyoctanoyl-CoA. (S)-3-Hydroxyoctanoyl-CoA <=> trans-Oct-2-enoyl-CoA + H2O (R04746, EC 4.2.1.17). Catalysed by enoyl-CoA hydratase: ECHS1; enoyl-CoA hydratase / 3-hydroxyacyl-CoA dehydrogenase / 3,2-trans-enoyl-CoA isomerase: EHHADH; enoyl-CoA hydratase / long-chain 3-hydroxyacyl-CoA dehydrogenase: HADHA.
(19) (S)-3-Hydroxyoctanoyl-CoA <=> 3-Oxooctanoyl-CoA. (S)-3-Hydroxyoctanoyl-CoA + NAD+ <=> 3-Oxooctanoyl-CoA + NADH + H+ (R04745, EC 1.1.1.211, 1.1.1.35). Catalysed by 3-hydroxyacyl-CoA dehydrogenase: HADH; enoyl-CoA hydratase / 3-hydroxyacyl-CoA dehydrogenase / 3,2-trans-enoyl-CoA isomerase: EHHADH; enoyl-CoA hydratase / long-chain 3-hydroxyacyl-CoA dehydrogenase: HADHA.
(20) 3-Oxooctanoyl-CoA <=> Hexanoyl-CoA + Acetyl-CoA. Hexanoyl-CoA + Acetyl-CoA <=> CoA + 3-Oxooctanoyl-CoA (R04747, EC 2.3.1.16). Catalysed by acetyl-CoA acyltransferase 2: ACAA2; acetyl-CoA acyltransferase: HADHB; acetyl-CoA acyltransferase 1: ACAA1.
(21) Hexanoyl-CoA <=> trans-Hex-2-enoyl-CoA. Hexanoyl-CoA + FAD <=> trans-Hex-2-enoyl-CoA + FADH2 (R04751, EC 1.3.3.6, 1.3.8.1, 1.3.8.5, 1.3.8.7, 1.3.8.8). Catalysed by acyl-CoA oxidase: ACOX1, ACOX3; butyryl-CoA dehydrogenase: ACADS (130039129); acyl-CoA dehydrogenase: ACADM; long-chain-acyl-CoA dehydrogenase: ACADL; short-chain 2-methylacyl-CoA dehydrogenase: ACADSB (130029610).
(22) trans-Hex-2-enoyl-CoA <=> (S)-Hydroxyhexanoyl-CoA. (S)-Hydroxyhexanoyl-CoA <=> trans-Hex-2-enoyl-CoA + H2O (R04749, EC 4.2.1.17). Catalysed by enoyl-CoA hydratase: ECHS1; enoyl-CoA hydratase / 3-hydroxyacyl-CoA dehydrogenase / 3,2-trans-enoyl-CoA isomerase: EHHADH; enoyl-CoA hydratase / long-chain 3-hydroxyacyl-CoA dehydrogenase: HADHA.
(23) (S)-Hydroxyhexanoyl-CoA <=> 3-Oxohexanoyl-CoA. (S)-Hydroxyhexanoyl-CoA + NAD+ <=> 3-Oxohexanoyl-CoA + NADH + H+ (R04748, EC 1.1.1.211, 1.1.1.35). Catalysed by 3-hydroxyacyl-CoA dehydrogenase: HADH; enoyl-CoA hydratase / 3-hydroxyacyl-CoA dehydrogenase / 3,2-trans-enoyl-CoA isomerase: EHHADH; enoyl-CoA hydratase / long-chain 3-hydroxyacyl-CoA dehydrogenase: HADHA.
(24) 3-Oxohexanoyl-CoA <=> Butanoyl-CoA + Acetyl-CoA. Acetyl-CoA + Butanoyl-CoA <=> CoA + 3-Oxohexanoyl-CoA (R01177, EC 2.3.1.16, 2.3.1.9). Catalysed by acetyl-CoA C-acetyltransferase: ACAT1 (130016889), ACAT2 (130034487), 130034488; acetyl-CoA acyltransferase 2: ACAA2; acetyl-CoA acyltransferase: HADHB; acetyl-CoA acyltransferase 1: ACAA1.
(25) Butanoyl-CoA <=> Crotonoyl-CoA. Butanoyl-CoA + FAD <=> FADH2 + Crotonoyl-CoA (R01175, EC 1.3.3.6, 1.3.8.1, 1.3.8.7). Catalysed by acyl-CoA oxidase: ACOX1, ACOX3; butyryl-CoA dehydrogenase: ACADS; acyl-CoA dehydrogenase: ACADM; short-chain 2-methylacyl-CoA dehydrogenase: ACADSB.
(26) Crotonoyl-CoA <=> (S)-3-Hydroxybutanoyl-CoA. (S)-3-Hydroxybutanoyl-CoA <=> Crotonoyl-CoA + H2O (R03026, EC 4.2.1.17). Catalysed by enoyl-CoA hydratase: ECHS1; enoyl-CoA hydratase / 3-hydroxyacyl-CoA dehydrogenase / 3,2-trans-enoyl-CoA isomerase: EHHADH; enoyl-CoA hydratase / long-chain 3-hydroxyacyl-CoA dehydrogenase: HADHA.
(27) (S)-3-Hydroxybutanoyl-CoA <=> Acetoacetyl-CoA. (S)-3-Hydroxybutanoyl-CoA + NAD+ <=> Acetoacetyl-CoA + NADH + H+ (R01975, EC 1.1.1.35). Catalysed by 3-hydroxyacyl-CoA dehydrogenase: HADH; enoyl-CoA hydratase / 3-hydroxyacyl-CoA dehydrogenase / 3,2-trans-enoyl-CoA isomerase: EHHADH.
(28) Acetoacetyl-CoA <=> Acetyl-CoA. 2 Acetyl-CoA <=> CoA + Acetoacetyl-CoA (R00238, EC 2.3.1.16, 2.3.1.9). Catalysed by acetyl-CoA C-acetyltransferase: ACAT1, ACAT2, 130034488; acetyl-CoA acyltransferase 2: ACAA2; acetyl-CoA acyltransferase: HADHB; acetyl-CoA acyltransferase 1: ACAA1.

Fatty acid elongation in mitochondria (module M00085, complete in this genome)
(1) Acyl-CoA + Acetyl-CoA => 3-Oxoacyl-CoA. Acyl-CoA + Acetyl-CoA <=> CoA + 3-Oxoacyl-CoA (R00391, EC 2.3.1.16). Catalysed by acetyl-CoA acyltransferase 2: ACAA2; acetyl-CoA acyltransferase: HADHB.
(2) 3-Oxoacyl-CoA => (3S)-3-Hydroxyacyl-CoA. (3S)-3-Hydroxyacyl-CoA + NAD+ <=> 3-Oxoacyl-CoA + NADH + H+ (R01778, EC 1.1.1.211, 1.1.1.35). Catalysed by 3-hydroxyacyl-CoA dehydrogenase: HADH; enoyl-CoA hydratase / long-chain 3-hydroxyacyl-CoA dehydrogenase: HADHA.
(3) (3S)-3-Hydroxyacyl-CoA => trans-2,3-Dehydroacyl-CoA. (3S)-3-Hydroxyacyl-CoA <=> trans-2,3-Dehydroacyl-CoA + H2O (R02685, EC 4.2.1.17). Catalysed by enoyl-CoA hydratase: ECHS1; enoyl-CoA hydratase / long-chain 3-hydroxyacyl-CoA dehydrogenase: HADHA.
(4) trans-2,3-Dehydroacyl-CoA => Acyl-CoA. Acyl-CoA + NADP+ <=> trans-2,3-Dehydroacyl-CoA + NADPH + H+ (R07162, EC 1.3.1.38). Catalysed by mitochondrial enoyl-[acyl-carrier protein] reductase / trans-2-enoyl-CoA reductase: MECR.
(5) From the substrate of step 1: Butanoyl-CoA + Acetyl-CoA <=> 3-Oxohexanoyl-CoA. Reaction R01177 (ACAT1, ACAT2, 130034488, ACAA2, HADHB, ACAA1), as in step 24 of module M00087.
(6) 3-Oxohexanoyl-CoA <=> (S)-Hydroxyhexanoyl-CoA. Reaction R04748 (HADH, EHHADH, HADHA), as in step 23 of module M00087.
(7) (S)-Hydroxyhexanoyl-CoA <=> trans-Hex-2-enoyl-CoA. Reaction R04749 (ECHS1, EHHADH, HADHA), as in step 22 of module M00087.
(8) trans-Hex-2-enoyl-CoA <=> Hexanoyl-CoA. trans-Hex-2-enoyl-CoA + NADPH + H+ <=> Hexanoyl-CoA + NADP+ (R06985, EC 1.3.1.38). Catalysed by mitochondrial enoyl-[acyl-carrier protein] reductase / trans-2-enoyl-CoA reductase: MECR.
(9) Hexanoyl-CoA + Acetyl-CoA <=> 3-Oxooctanoyl-CoA. Reaction R04747 (ACAA2, HADHB, ACAA1), as in step 20 of module M00087.
(10) 3-Oxooctanoyl-CoA <=> (S)-3-Hydroxyoctanoyl-CoA. Reaction R04745 (HADH, EHHADH, HADHA), as in step 19 of module M00087.
(11) (S)-3-Hydroxyoctanoyl-CoA <=> trans-Oct-2-enoyl-CoA. Reaction R04746 (ECHS1, EHHADH, HADHA), as in step 18 of module M00087.
(12) trans-Oct-2-enoyl-CoA <=> Octanoyl-CoA. Octanoyl-CoA + NADP+ <=> trans-Oct-2-enoyl-CoA + NADPH + H+ (R03776, EC 1.3.1.38). Catalysed by mitochondrial enoyl-[acyl-carrier protein] reductase / trans-2-enoyl-CoA reductase: MECR.
(13) Octanoyl-CoA + Acetyl-CoA <=> 3-Oxodecanoyl-CoA. Reaction R03778 (ACAA2, HADHB, ACAA1), as in step 16 of module M00087.
(14) 3-Oxodecanoyl-CoA <=> (S)-Hydroxydecanoyl-CoA. Reaction R04743 (HADH, EHHADH, HADHA), as in step 15 of module M00087.
(15) (S)-Hydroxydecanoyl-CoA <=> trans-Dec-2-enoyl-CoA. Reaction R04744 (ECHS1, EHHADH, HADHA), as in step 14 of module M00087.
(16) trans-Dec-2-enoyl-CoA <=> Decanoyl-CoA. Decanoyl-CoA + NADP+ <=> trans-Dec-2-enoyl-CoA + NADPH + H+ (R04753, EC 1.3.1.38). Catalysed by mitochondrial enoyl-[acyl-carrier protein] reductase / trans-2-enoyl-CoA reductase: MECR.
(17) Decanoyl-CoA + Acetyl-CoA <=> 3-Oxododecanoyl-CoA. Reaction R04742 (ACAA2, HADHB, ACAA1), as in step 12 of module M00087.
(18) 3-Oxododecanoyl-CoA <=> (S)-3-Hydroxydodecanoyl-CoA. Reaction R04741 (HADH, EHHADH, HADHA), as in step 11 of module M00087.
(19) (S)-3-Hydroxydodecanoyl-CoA <=> 2-trans-Dodecenoyl-CoA. Reaction R04170 (ECHS1, EHHADH, HADHA), as in step 10 of module M00087.
(20) 2-trans-Dodecenoyl-CoA <=> Lauroyl-CoA. Lauroyl-CoA + NADP+ <=> 2-trans-Dodecenoyl-CoA + NADPH + H+ (R03856, EC 1.3.1.38). Catalysed by mitochondrial enoyl-[acyl-carrier protein] reductase / trans-2-enoyl-CoA reductase: MECR.
(21) Lauroyl-CoA + Acetyl-CoA <=> 3-Oxotetradecanoyl-CoA. Reaction R03858 (ACAA2, HADHB, ACAA1), as in step 8 of module M00087.
(22) 3-Oxotetradecanoyl-CoA <=> (S)-3-Hydroxytetradecanoyl-CoA. Reaction R04739 (HADH, EHHADH, HADHA), as in step 7 of module M00087.
(23) (S)-3-Hydroxytetradecanoyl-CoA <=> trans-Tetradec-2-enoyl-CoA. Reaction R04740 (ECHS1, EHHADH, HADHA), as in step 6 of module M00087.
(24) trans-Tetradec-2-enoyl-CoA <=> Tetradecanoyl-CoA. Tetradecanoyl-CoA + NADP+ <=> trans-Tetradec-2-enoyl-CoA + NADPH + H+ (R03989, EC 1.3.1.38). Catalysed by mitochondrial enoyl-[acyl-carrier protein] reductase / trans-2-enoyl-CoA reductase: MECR.
(25) Tetradecanoyl-CoA + Acetyl-CoA <=> 3-Oxopalmitoyl-CoA. Reaction R03991 (ACAA2, HADHB, ACAA1), as in step 4 of module M00087.
(26) 3-Oxopalmitoyl-CoA <=> (S)-3-Hydroxyhexadecanoyl-CoA. Reaction R04737 (HADH, EHHADH, HADHA), as in step 3 of module M00087.
(27) (S)-3-Hydroxyhexadecanoyl-CoA <=> trans-Hexadec-2-enoyl-CoA. Reaction R04738 (ECHS1, EHHADH, HADHA), as in step 2 of module M00087.
(28) trans-Hexadec-2-enoyl-CoA <=> Palmitoyl-CoA. Palmitoyl-CoA + NADP+ <=> trans-Hexadec-2-enoyl-CoA + NADPH + H+ (R01278, EC 1.3.1.38). Catalysed by mitochondrial enoyl-[acyl-carrier protein] reductase / trans-2-enoyl-CoA reductase: MECR.

Cholesterol biosynthesis, FPP => cholesterol (module M00101, complete in this genome)
(1) trans,trans-Farnesyl diphosphate <=> Presqualene diphosphate. 2 trans,trans-Farnesyl diphosphate <=> Diphosphate + Presqualene diphosphate (R00702, EC 2.5.1.21). Catalysed by farnesyl-diphosphate farnesyltransferase: FDFT1 (130023532).
(2) Presqualene diphosphate <=> Squalene. Presqualene diphosphate + NADPH + H+ <=> Diphosphate + Squalene + NADP+ (R02872, EC 2.5.1.21). Catalysed by farnesyl-diphosphate farnesyltransferase: FDFT1.
(3) Squalene <=> (S)-2,3-Epoxysqualene. Squalene + Oxygen + [Reduced NADPH---hemoprotein reductase] <=> (S)-2,3-Epoxysqualene + [Oxidized NADPH---hemoprotein reductase] + H2O (R02874, EC 1.14.14.17). Catalysed by squalene monooxygenase: SQLE (130018466).
(4) (S)-2,3-Epoxysqualene <=> Lanosterol (R03199, EC 5.4.99.7). Catalysed by lanosterol synthase: LSS (130028717).
(5) Lanosterol <=> 4,4-Dimethyl-5alpha-cholesta-8,14,24-trien-3beta-ol. Lanosterol + 3 [Reduced NADPH---hemoprotein reductase] + 3 Oxygen <=> 4,4-Dimethyl-5alpha-cholesta-8,14,24-trien-3beta-ol + Formate + 3 [Oxidized NADPH---hemoprotein reductase] + 4 H2O (R05640, EC 1.14.14.154). Catalysed by sterol 14alpha-demethylase: 130027350.
(6) 4,4-Dimethyl-5alpha-cholesta-8,14,24-trien-3beta-ol <=> 14-Demethyllanosterol. 14-Demethyllanosterol + NADP+ <=> 4,4-Dimethyl-5alpha-cholesta-8,14,24-trien-3beta-ol + NADPH + H+ (R05639, EC 1.3.1.70). Catalysed by Delta14-sterol reductase: TM7SF2 (130039850); Delta14-sterol reductase (lamin-B receptor): LBR (130045629).
(7) 14-Demethyllanosterol <=> 4alpha-Methylzymosterol-4-carboxylate. 14-Demethyllanosterol + 6 Ferrocytochrome b5 + 3 Oxygen + 6 H+ <=> 4alpha-Methylzymosterol-4-carboxylate + 6 Ferricytochrome b5 + 4 H2O (R07509, EC 1.14.18.9). Catalysed by methylsterol monooxygenase: MSMO1 (130023517).
(8) 4alpha-Methylzymosterol-4-carboxylate <=> 3-Keto-4-methylzymosterol. 4alpha-Methylzymosterol-4-carboxylate + NADP+ <=> 3-Keto-4-methylzymosterol + NADPH + H+ + CO2 (R07494, EC 1.1.1.170). Catalysed by sterol-4alpha-carboxylate 3-dehydrogenase (decarboxylating): NSDHL (130017946).
(9) 3-Keto-4-methylzymosterol <=> 4alpha-Methylzymosterol. 3-Keto-4-methylzymosterol + NADPH + H+ <=> 4alpha-Methylzymosterol + NADP+ (R07495, EC 1.1.1.270). Catalysed by 17beta-estradiol 17-dehydrogenase / 3beta-hydroxysteroid 3-dehydrogenase: HSD17B7 (130045056).
(10) 4alpha-Methylzymosterol <=> 4alpha-Carboxy-5alpha-cholesta-8,24-dien-3beta-ol. 4alpha-Methylzymosterol + 6 Ferrocytochrome b5 + 3 Oxygen + 6 H+ <=> 4alpha-Carboxy-5alpha-cholesta-8,24-dien-3beta-ol + 6 Ferricytochrome b5 + 4 H2O (R12403, EC 1.14.18.9). Catalysed by methylsterol monooxygenase: MSMO1.
(11) 4alpha-Carboxy-5alpha-cholesta-8,24-dien-3beta-ol <=> Zymosterone. 4alpha-Carboxy-5alpha-cholesta-8,24-dien-3beta-ol + NADP+ <=> Zymosterone + NADPH + H+ + CO2 (R12404, EC 1.1.1.170). Catalysed by sterol-4alpha-carboxylate 3-dehydrogenase (decarboxylating): NSDHL.
(12) Zymosterone <=> Zymosterol. Zymosterone + NADPH + H+ <=> Zymosterol + NADP+ (R12405, EC 1.1.1.270). Catalysed by 17beta-estradiol 17-dehydrogenase / 3beta-hydroxysteroid 3-dehydrogenase: HSD17B7.
(13) Zymosterol <=> 5alpha-Cholest-8-en-3beta-ol. Zymosterol + NADPH + H+ <=> 5alpha-Cholest-8-en-3beta-ol + NADP+ (R07498, EC 1.3.1.72). Catalysed by Delta24-sterol reductase: DHCR24 (130031135).
(14) 5alpha-Cholest-8-en-3beta-ol <=> Lathosterol. Lathosterol <=> 5alpha-Cholest-8-en-3beta-ol (R03353, EC 5.3.3.5). Catalysed by cholestenol Delta-isomerase: EBP (130036698).
(15) Lathosterol <=> 7-Dehydrocholesterol. Lathosterol + 2 Ferrocytochrome b5 + Oxygen + 2 H+ <=> 7-Dehydrocholesterol + 2 Ferricytochrome b5 + 2 H2O (R07215, EC 1.14.19.20). Catalysed by Delta7-sterol 5-desaturase: SC5D (130017485).
(16) 7-Dehydrocholesterol <=> Cholesterol. Cholesterol + NAD+ <=> 7-Dehydrocholesterol + NADH + H+ (R01451, EC 1.3.1.21). Catalysed by 7-dehydrocholesterol reductase: DHCR7 (130039872). Alternatively: Cholesterol + NADP+ <=> 7-Dehydrocholesterol + NADPH + H+ (R01456, EC 1.3.1.21). Catalysed by 7-dehydrocholesterol reductase: DHCR7.

N-glycan precursor biosynthesis (module M00055, complete in this genome)
(1) Dolichyl phosphate <=> N-Acetyl-D-glucosaminyldiphosphodolichol. UDP-N-acetyl-alpha-D-glucosamine + Dolichyl phosphate <=> UMP + N-Acetyl-D-glucosaminyldiphosphodolichol (R05969, EC 2.7.8.15). Catalysed by UDP-N-acetylglucosamine--dolichyl-phosphate N-acetylglucosaminephosphotransferase: DPAGT1 (130016790).
(2) N-Acetyl-D-glucosaminyldiphosphodolichol <=> N,N'-Chitobiosyldiphosphodolichol. UDP-N-acetyl-D-glucosamine + N-Acetyl-D-glucosaminyldiphosphodolichol <=> UDP + N,N'-Chitobiosyldiphosphodolichol (R05970, EC 2.4.1.141). Catalysed by beta-1,4-N-acetylglucosaminyltransferase: 130034170, 130034251; beta-1,4-N-acetylglucosaminyltransferase: ALG14 (130015806).
(3) N,N'-Chitobiosyldiphosphodolichol <=> (GlcNAc)2 (Man)1 (PP-Dol)1. GDP-D-mannose + N,N'-Chitobiosyldiphosphodolichol <=> GDP + G00003 (R05972, EC 2.4.1.142). Catalysed by beta-1,4-mannosyltransferase: ALG1 (130042893).
(4) (GlcNAc)2 (Man)1 (PP-Dol)1 <=> (GlcNAc)2 (Man)2 (PP-Dol)1. GDP-D-mannose + G00003 <=> GDP + G00004 (R05973, EC 2.4.1.132). Catalysed by alpha-1,3/alpha-1,6-mannosyltransferase: ALG2 (130026482).
(5) (GlcNAc)2 (Man)2 (PP-Dol)1 <=> (GlcNAc)2 (Man)3 (PP-Dol)1. GDP-D-mannose + G00004 <=> GDP + G00005 (R06238, EC 2.4.1.257). Catalysed by alpha-1,3/alpha-1,6-mannosyltransferase: ALG2.
(6) (GlcNAc)2 (Man)3 (PP-Dol)1 <=> (GlcNAc)2 (Man)4 (PP-Dol)1. G00005 + GDP-D-mannose <=> G10526 + GDP (R06127, EC 2.4.1.131). Catalysed by alpha-1,2-mannosyltransferase: ALG11 (130034517).
(7) (GlcNAc)2 (Man)4 (PP-Dol)1 <=> (GlcNAc)2 (Man)5 (PP-Dol)1. G10526 + GDP-D-mannose <=> G00006 + GDP (R06128, EC 2.4.1.131). Catalysed by alpha-1,2-mannosyltransferase: ALG11.
(8) (GlcNAc)2 (Man)5 (PP-Dol)1 <=> (GlcNAc)2 (Man)6 (PP-Dol)1. Dolichyl phosphate D-mannose + G00006 <=> Dolichyl phosphate + G10595 (R06258, EC 2.4.1.258). Catalysed by alpha-1,3-mannosyltransferase: ALG3 (130030161).
(9) (GlcNAc)2 (Man)6 (PP-Dol)1 <=> (GlcNAc)2 (Man)7 (PP-Dol)1. Dolichyl phosphate D-mannose + G10595 <=> Dolichyl phosphate + G10596 (R06259, EC 2.4.1.259). Catalysed by alpha-1,2-mannosyltransferase: ALG9 (130016876).
(10) (GlcNAc)2 (Man)7 (PP-Dol)1 <=> (GlcNAc)2 (Man)8 (PP-Dol)1. Dolichyl phosphate D-mannose + G10596 <=> Dolichyl phosphate + G10597 (R06260, EC 2.4.1.260). Catalysed by alpha-1,6-mannosyltransferase: ALG12 (130016401).
(11) (GlcNAc)2 (Man)8 (PP-Dol)1 <=> (GlcNAc)2 (Man)9 (PP-Dol)1. Dolichyl phosphate D-mannose + G10597 <=> Dolichyl phosphate + G00007 (R06261, EC 2.4.1.261). Catalysed by alpha-1,2-mannosyltransferase: ALG9.
(12) From the substrate of step 1: Dolichyl phosphate <=> Dolichyl beta-D-glucosyl phosphate. UDP-glucose + Dolichyl phosphate <=> UDP + Dolichyl beta-D-glucosyl phosphate (R01005, EC 2.4.1.117). Catalysed by dolichyl-phosphate beta-glucosyltransferase: ALG5 (130018601).
(13) Dolichyl beta-D-glucosyl phosphate + (GlcNAc)2 (Man)9 (PP-Dol)1 <=> (Glc)1 (GlcNAc)2 (Man)9 (PP-Dol)1. Dolichyl D-glucosyl phosphate + G00007 <=> Dolichyl phosphate + G10598 (R06262, EC 2.4.1.267). Catalysed by alpha-1,3-glucosyltransferase: ALG6 (130031034).
(14) (Glc)1 (GlcNAc)2 (Man)9 (PP-Dol)1 <=> (Glc)2 (GlcNAc)2 (Man)9 (PP-Dol)1. Dolichyl D-glucosyl phosphate + G10598 <=> Dolichyl phosphate + G10599 (R06263, EC 2.4.1.265). Catalysed by alpha-1,3-glucosyltransferase: ALG8 (130024007).
